pyrimidine deoxyribonucleotides de novo biosynthesis II in an organism or community that the file does not name
Subsystem of B_wexlerae (DriesClose/Validation-PaRMMoSaHN), a genome-scale metabolic model of an organism or community that the file does not name. It holds 34 reactions and 6 genes.

reaction | equation | compartment | EC | gene rule | PMID
NAD+ phosphohydrolase | H2O + NAD → 2 H+ + AMP + Nicotinamide ribonucleotide | cytosol | 3.6.1.23, 3.6.1.9, 3.6.1.19 | KMAKEL_02120 | -
ATP:2'-deoxy-5-hydroxymethylcytidine-5'-diphosphate phosphotransferase | ATP + 2'-Deoxy-5-hydroxymethylcytidine-5'-diphosphate ⇌ ADP + 2'-Deoxy-5-hydroxymethylcytidine-5'-triphosphate | cytosol | 2.7.4.6 | KMAKEL_14685 | -
ATP:UDP phosphotransferase | ATP + UDP ⇌ ADP + UTP | cytosol | 2.7.4.6 | KMAKEL_14685 | -
Uridine triphosphate pyrophosphohydrolase | H2O + UTP → PPi + 2 H+ + UMP | cytosol | 3.6.1.23, 3.6.1.9, 3.6.1.19 | KMAKEL_02120 | -
Anaerobic Uridine desoxribonucleotide-triphosphate reductase | H+ + Formate + UTP → H2O + CO2 + dUTP | cytosol | 1.1.98.6 | KMAKEL_12650 or KMAKEL_12755 | -
dUTP nucleotidohydrolase | H2O + dUTP → PPi + 2 H+ + dUMP | cytosol | 3.6.1.23, 3.6.1.9, 3.6.1.19 | KMAKEL_02120 | -
5,10-Methylenetetrahydrofolate:dUMP C-methyltransferase | 5-10-Methylenetetrahydrofolate + dUMP → Dihydrofolate + dTMP | cytosol | 2.1.1.45 | KMAKEL_03085 | -
ATP:dTMP phosphotransferase | H+ + ATP + dTMP ⇌ ADP + dTDP | cytosol | 2.7.4.13, 2.7.4.12 | KMAKEL_00245 | -
ATP:dTDP phosphotransferase | ATP + dTDP ⇌ ADP + TTP | cytosol | 2.7.4.6 | KMAKEL_14685 | -
TMDSf | 5-10-Methylenetetrahydrofolate + dUMP + FMNH2 ⇌ H+ + FMN + Tetrahydrofolate + dTMP | cytosol | 2.1.1.45 | KMAKEL_03085 | -
ATP:dUDP phosphotransferase | ATP + dUDP ⇌ ADP + dUTP | cytosol | 2.7.4.6 | KMAKEL_14685 | -
FAD nucleotidohydrolase | H2O + FAD → 2 H+ + AMP + FMN | cytosol | 3.6.1.23, 3.6.1.9, 3.6.1.19 | KMAKEL_02120 | -
UDP-glucose glucophosphohydrolase | H2O + UDP-glucose → 2 H+ + UMP + Glucose-1-phosphate | cytosol | 3.6.1.23, 3.6.1.9, 3.6.1.19 | KMAKEL_02120 | -
ATP:GDP phosphotransferase | ATP + GDP ⇌ ADP + GTP | cytosol | 2.7.4.6 | KMAKEL_14685 | -
ATP:nucleoside-diphosphate phosphotransferase | ATP + NDP ⇌ ADP + NTP | cytosol | 2.7.4.6 | KMAKEL_14685 | -
GTP diphosphohydrolase (diphosphate-forming) | H2O + GTP → PPi + 2 H+ + GMP | cytosol | 3.6.1.23, 3.6.1.9, 3.6.1.19 | KMAKEL_02120 | -
3'-phosphoadenylyl-sulfate sulfohydrolase | H2O + 3-phosphoadenylylsulfate → 2 H+ + Adenosine 3-5-bisphosphate + Sulfate | cytosol | 3.6.1.23, 3.6.1.9, 3.6.1.19 | KMAKEL_02120 | -
ATP:CDP phosphotransferase | ATP + CDP ⇌ ADP + CTP | cytosol | 2.7.4.6 | KMAKEL_14685 | -
Anaerobic Cytosine desoxribonucleotide-triphosphate reductase | H+ + Formate + CTP → H2O + CO2 + dCTP | cytosol | 1.1.98.6 | KMAKEL_12650 or KMAKEL_12755 | -
ATP:dCDP phosphotransferase | ATP + dCDP ⇌ ADP + dCTP | cytosol | 2.7.4.6 | KMAKEL_14685 | -
ATP:IDP phosphotransferase | ATP + IDP ⇌ ADP + ITP | cytosol | 2.7.4.6 | KMAKEL_14685 | -
Inosine 5'-triphosphate pyrophosphohydrolase | H2O + ITP → PPi + 2 H+ + IMP | cytosol | 3.6.1.23, 3.6.1.9, 3.6.1.19 | KMAKEL_02120 | -
ATP:dADP phosphotransferase | ATP + dADP ⇌ ADP + dATP | cytosol | 2.7.4.6 | KMAKEL_14685 | -
ATP:dGDP phosphotransferase | ATP + dGDP ⇌ ADP + dGTP | cytosol | 2.7.4.6 | KMAKEL_14685 | -
2'-Deoxyguanosine 5'-triphosphate diphosphohydrolase | H2O + dGTP → PPi + 2 H+ + dGMP | cytosol | 3.6.1.23, 3.6.1.9, 3.6.1.19 | KMAKEL_02120 | -
XTP pyrophosphohydrolase | H2O + XTP → PPi + 2 H+ + XMP | cytosol | 3.6.1.23, 3.6.1.9, 3.6.1.19 | KMAKEL_02120 | -
Deamino-NAD+ nucleotidohydrolase | H2O + Deamido-NAD → 2 H+ + AMP + Nicotinate ribonucleotide | cytosol | 3.6.1.23, 3.6.1.9, 3.6.1.19 | KMAKEL_02120 | -
Dephospho-CoA nucleotidohydrolase | H2O + Dephospho-CoA → 2 H+ + AMP + Phosphopantetheine | cytosol | 3.6.1.23, 3.6.1.9, 3.6.1.19 | KMAKEL_02120 | -
ATP:dIDP phosphotransferase | ATP + dIDP ⇌ ADP + dITP | cytosol | 2.7.4.6 | KMAKEL_14685 | -
2'-Deoxyinosine-5'-triphosphate pyrophosphohydrolase | H2O + dITP → PPi + 2 H+ + dIMP | cytosol | 3.6.1.23, 3.6.1.9, 3.6.1.19 | KMAKEL_02120 | -
Dinucleotide nucleotidohydrolase | H2O + Dinucleotide → 2 Mononucleotide | cytosol | 3.6.1.23, 3.6.1.9, 3.6.1.19 | KMAKEL_02120 | -
inosine triphosphate pyrophosphatase | H2O + 6-Thioinosine-5'-triphosphate → PPi + H+ + 6-Thioinosine 5'-monophosphate | cytosol | 3.6.1.23, 3.6.1.9, 3.6.1.19 | KMAKEL_02120 | -
Anaerobic Adenosine desoxribonucleotide-triphosphate reductase | H+ + ATP + Formate → H2O + CO2 + dATP | cytosol | 1.1.98.6 | KMAKEL_12650 or KMAKEL_12755 | -
Anaerobic Guanine desoxribonucleotide-triphosphate reductase | H+ + Formate + GTP → H2O + CO2 + dGTP | cytosol | 1.1.98.6 | KMAKEL_12650 or KMAKEL_12755 | -